A KEGG organism pathway
Organism: Thalassovivens spotae (Prokaryotes > Bacteria > Alphaproteobacteria > Thalassovivens)
Projected from a reference pathway through KEGG orthologs, so not all of it need apply to this organism.
Only part of this genome's gene assignments is listed here.

Reaction sequence 1 (genes listed for only part of it):
(1) ADP => dADP. Reaction R02017.
(2) dADP <=> dATP. ATP + dADP <=> ADP + dATP (R01137, EC 2.7.4.6). Catalysed by nucleoside-diphosphate kinase: ndk (UM181_15175).
(3) New starting compound: GDP => dGDP. Reaction R02019.
(4) dGDP <=> dGTP. ATP + dGDP <=> ADP + dGTP (R01857, EC 2.7.4.6). Catalysed by nucleoside-diphosphate kinase: ndk.
(5) New starting compound: CDP => dCDP. Reaction R02024.
(6) dCDP <=> dCTP. ATP + dCDP <=> ADP + dCTP (R02326, EC 2.7.4.6). Catalysed by nucleoside-diphosphate kinase: ndk.
(7) New starting compound: UDP <=> dUDP. Reaction R02018.
(8) dUDP <=> dUTP. ATP + dUDP <=> ADP + dUTP (R02331, EC 2.7.4.6). Catalysed by nucleoside-diphosphate kinase: ndk.

Reaction sequence 2 (genes listed for only part of it):
(1) IMP => Xanthosine 5'-phosphate. Reaction R01130.
(2) Xanthosine 5'-phosphate => GMP. ATP + Xanthosine 5'-phosphate + Ammonia <=> AMP + Diphosphate + GMP (R01230, EC 6.3.5.2). Catalysed by GMP synthase (glutamine-hydrolysing): guaA (UM181_14415). Alternatively: ATP + Xanthosine 5'-phosphate + L-Glutamine + H2O <=> AMP + Diphosphate + GMP + L-Glutamate (R01231, EC 6.3.5.2). Catalysed by GMP synthase (glutamine-hydrolysing): guaA.
(3) GMP <=> GDP. Reaction R00332.
(4) GDP <=> GTP. ATP + GDP <=> ADP + GTP (R00330, EC 2.7.4.6). Catalysed by nucleoside-diphosphate kinase: ndk.

Reaction sequence 3 (genes listed for only part of it):
(1) UMP <=> UDP. ATP + UMP <=> ADP + UDP (R00158, EC 2.7.4.22). Catalysed by uridylate kinase: pyrH (UM181_14205).
(2) UDP <=> UTP. ATP + UDP <=> ADP + UTP (R00156, EC 2.7.4.6). Catalysed by nucleoside-diphosphate kinase: ndk.
(3) UTP => CTP. Reaction R00571 or R00573.
(4) CTP <=> CDP. ATP + CDP <=> ADP + CTP (R00570, EC 2.7.4.6). Catalysed by nucleoside-diphosphate kinase: ndk.

Reaction sequence 4 (genes listed for only part of it):
(1) IMP => N6-(1,2-Dicarboxyethyl)-AMP. Reaction R01135.
(2) N6-(1,2-Dicarboxyethyl)-AMP => AMP. N6-(1,2-Dicarboxyethyl)-AMP <=> Fumarate + AMP (R01083, EC 4.3.2.2). Catalysed by adenylosuccinate lyase: purB (UM181_11250).
(3) AMP <=> ADP. Reaction R00127 or R00333.
(4) ADP <=> ATP. ATP + NDP <=> ADP + Nucleoside triphosphate (R00331, EC 2.7.4.6). Catalysed by nucleoside-diphosphate kinase: ndk.

Further reactions:
dTMP => dTDP. ATP + dTMP <=> ADP + dTDP (R02094, EC 2.7.4.9). Catalysed by dTMP kinase: tmk (UM181_13765).
dTDP <=> dTTP. ATP + dTDP <=> ADP + dTTP (R02093, EC 2.7.4.6). Catalysed by nucleoside-diphosphate kinase: ndk.
Hypoxanthine => IMP. IMP + Diphosphate <=> Hypoxanthine + 5-Phospho-alpha-D-ribose 1-diphosphate (R01132, EC 2.4.2.8). Catalysed by hypoxanthine phosphoribosyltransferase: hpt (UM181_13095).
Guanine => GMP. GMP + Diphosphate <=> Guanine + 5-Phospho-alpha-D-ribose 1-diphosphate (R01229, EC 2.4.2.8). Catalysed by hypoxanthine phosphoribosyltransferase: hpt.
Uracil => UMP. UMP + Diphosphate <=> Uracil + 5-Phospho-alpha-D-ribose 1-diphosphate (R00966, EC 2.4.2.9). Catalysed by uracil phosphoribosyltransferase: upp (UM181_01265).
dUMP => dUDP. ATP + dUMP <=> ADP + dUDP (R02098, EC 2.7.4.9). Catalysed by dTMP kinase: tmk.
dTTP => dTMP. dTTP + H2O <=> dTMP + Diphosphate (R11323, EC 3.6.1.9). Catalysed by nucleoside triphosphate diphosphatase: mazG (UM181_15260).
Xanthine => Xanthosine 5'-phosphate. Xanthosine 5'-phosphate + Diphosphate <=> Xanthine + 5-Phospho-alpha-D-ribose 1-diphosphate (R02142, EC 2.4.2.8). Catalysed by hypoxanthine phosphoribosyltransferase: hpt.
ATP => AMP. ATP + H2O <=> AMP + Diphosphate (R00087, EC 3.6.1.9). Catalysed by nucleoside triphosphate diphosphatase: mazG.
GTP => GMP. GTP + H2O <=> GMP + Diphosphate (R00426, EC 3.6.1.9). Catalysed by nucleoside triphosphate diphosphatase: mazG.
UTP => UMP. UTP + H2O <=> UMP + Diphosphate (R00662, EC 3.6.1.9). Catalysed by nucleoside triphosphate diphosphatase: mazG.
CTP => CMP. CTP + H2O <=> CMP + Diphosphate (R00515, EC 3.6.1.9). Catalysed by nucleoside triphosphate diphosphatase: mazG.
dIDP <=> dITP. ATP + dIDP <=> ADP + dITP (R03530, EC 2.7.4.6). Catalysed by nucleoside-diphosphate kinase: ndk.
IDP <=> ITP. ATP + IDP <=> ADP + ITP (R00722, EC 2.7.4.6). Catalysed by nucleoside-diphosphate kinase: ndk.

The pathway described above: Nucleotide metabolism - Thalassovivens spotae
KEGG pathway tspo01232
Class: Pathway map
